EMBL GEMs Bacteroides uniformis ATCC 8492: Glutamate metabolism
Organism: Bacteroides uniformis ATCC 8492
7 reactions and 8 genes.
The model file names no subsystems; reactions are grouped by the subsystem or pathway that their identifiers have in BiGG, VMH, KEGG or MetaCyc, so a group may be only a fragment of its pathway.

reaction | equation | compartment | EC | gene rule | PMID
GLUNpp: Glutaminase | L-Glutamine + H2O => L-Glutamate + Ammonium | periplasm | 6.3.5.5 | ansA [WP_005827512_1] | -
GLNS: Glutamine synthetase | ATP + L-Glutamate + Ammonium => ADP + L-Glutamine + H+ + Phosphate | cytosol | 6.3.1.2 | QWU49_RS17300 [WP_005831568_1] or QWU49_RS18340 [WP_005832915_1] | -
GLUN: Glutaminase | L-Glutamine + H2O => L-Glutamate + Ammonium | cytosol | 6.3.5.5 | glsA [WP_005831199_1] | -
GLUDC: Glutamate Decarboxylase | L-Glutamate + H+ => 4-Aminobutanoate + CO2 | cytosol | 4.1.1.15 | gad [WP_005831197_1] | -
GLUDxi: Glutamate dehydrogenase  NAD | L-Glutamate + H2O + NAD+ => 2-Oxoglutarate + H+ + NADH + Ammonium | cytosol | 1.4.1.4 | QWU49_RS18505 [WP_005826963_1] | -
GLUDy: Glutamate dehydrogenase (NADP) | L-Glutamate + H2O + NADP+ <=> 2-Oxoglutarate + H+ + NADPH + Ammonium | cytosol | 1.4.1.4 | QWU49_RS18505 [WP_005826963_1] | -
GLUSy: Glutamate synthase (NADPH) | 2-Oxoglutarate + L-Glutamine + H+ + NADPH => 2 L-Glutamate + NADP+ | cytosol | 1.4.1.13 | QWU49_RS15710 [WP_005827613_1] and WP_005827615.1 | -